# De Novo Triacylglycerol Biosynthesis TG(16:0/18:2(9Z,12Z)/24:1(15Z)) (SMP0017960, PW018835)

Organism: Homo sapiens
Category: Metabolite Pathway / Metabolic

## Summary
A triglyceride (TG, triacylglycerol, TAG, or triacylglyceride) is an ester derived from glycerol and three fatty acids. Triglycerides are the main constituents of body fat in humans and other animals, as well as vegetable fat. They are also present in the blood to enable the bidirectional transference of adipose fat and blood glucose from the liver, and are a major component of human skin oils. (Wikipedia) De novo biosynthesis of triglycerides is also known as the phosphatidic acid pathway, and it is mainly associated with the liver and adipose tissue. All membrane-localized enzymes are coloured dark green in the image. First, dihydroxyacetone phosphate (or glycerone phosphate) from glycolysis is used by the cytosolic enzyme glycerol-3-phosphate dehydrogenase [NAD(+)] to synthesize sn-glycerol 3-phosphate. Second, the mitochondrial outer membrane enzyme glycerol-3-phosphate acyltransferase esterifies an acyl-group to the sn-1 position of sn-glycerol 3-phosphate to form 1-acyl-sn-glycerol 3-phosphate (lysophosphatidic acid or LPA). The next three steps are localized to the endoplasmic reticulum membrane. The enzyme 1-acyl-sn-glycerol-3-phosphate acyltransferase converts LPA into phosphatidic acid (1,2-diacyl-sn-glycerol 3-phosphate) by esterifying an acyl-group to the sn-2 position of the glycerol backbone. Next, magnesium-dependent phosphatidate phosphatase catalyzes the conversion of phosphatidic acid into diacylglycerol. Last, the enzyme diacylglycerol O-acyltransferase synthesizes triacylglycerol from diacylglycerol and a fatty acyl-CoA.

## Steps
1. NADH + Dihydroxyacetone phosphate + Hydrogen Ion => NAD + Glycerol 3-phosphate; catalyst: Glycerol-3-phosphate dehydrogenase [NAD(+)], cytoplasmic (GPD1)
2. Palmityl-CoA + Glycerol 3-phosphate => Coenzyme A + LPA(16:0/0:0); catalyst: Glycerol-3-phosphate acyltransferase 1, mitochondrial (GPAM)
3. Linoleoyl-CoA + LPA(16:0/0:0) => Coenzyme A + PA(16:0/18:2(9Z,12Z)); catalyst: 1-acyl-sn-glycerol-3-phosphate acyltransferase alpha (AGPAT1)
4. Water + PA(16:0/18:2(9Z,12Z)) => DG(16:0/18:2(9Z,12Z)/0:0) + Phosphate; catalyst: Phosphatidate phosphatase LPIN1 (LPIN1)
5. Nervonoyl-CoA + DG(16:0/18:2(9Z,12Z)/0:0) => Coenzyme A + TG(16:0/18:2(9Z,12Z)/24:1(15Z)); catalyst: Diacylglycerol O-acyltransferase 1 (DGAT1)

## Linked pathways
Glycolysis via Dihydroxyacetone phosphate

## Proteins
1-acyl-sn-glycerol-3-phosphate acyltransferase alpha (AGPAT1, Q99943); Diacylglycerol O-acyltransferase 1 (DGAT1, O75907); Glycerol-3-phosphate acyltransferase 1, mitochondrial (GPAM, Q9HCL2); Glycerol-3-phosphate dehydrogenase [NAD(+)], cytoplasmic (GPD1, P21695); Phosphatidate phosphatase LPIN1 (LPIN1, Q14693)

## Metabolites
Coenzyme A; DG(16:0/18:2(9Z,12Z)/0:0); Dihydroxyacetone phosphate; Glycerol 3-phosphate; Hydrogen Ion; LPA(16:0/0:0); Linoleoyl-CoA; NAD; NADH; Nervonoyl-CoA; PA(16:0/18:2(9Z,12Z)); Palmityl-CoA; Phosphate; TG(16:0/18:2(9Z,12Z)/24:1(15Z)); Water

## References
PMID 18238778, PMID 21873652, PMID 16214399, PMID 8944226, PMID 24549054, PMID 7772607, PMID 14702039, PMID 17974005